Nucleotide salvage pathway in Escherichia coli KTE13
Subsystem of AGORA2 Escherichia coli KTE13, a genome-scale metabolic model of Escherichia coli KTE13, version 2.01. It holds 4 reactions and 6 genes.

- Adenine + 5-Phospho-alpha-D-ribose 1-diphosphate => AMP + Diphosphate in the cytosol. Adenine Phosphoribosyltransferase (EC 2.4.2.7, 2.4.2.8), encoded by WP_000127356.1 or WAY_RS21075.
- Guanine + 5-Phospho-alpha-D-ribose 1-diphosphate => GMP + Diphosphate in the cytosol. Guanine Phosphoribosyltransferase (EC 2.4.2.22, 2.4.2.7, 2.4.2.8), encoded by WAY_RS00635 or WAY_RS22035.
- Hypoxanthine + 5-Phospho-alpha-D-ribose 1-diphosphate => IMP + Diphosphate in the cytosol. Hypoxanthine Phosphoribosyltransferase (Hypoxanthine) (EC 2.4.2.8), encoded by WAY_RS00635.
- 5-Phospho-alpha-D-ribose 1-diphosphate + uracil => Diphosphate + UMP in the cytosol. uracil phosphoribosyltransferase (EC 2.4.2.9), encoded by unknown gene and (WAY_RS10615 or WP_001295473.1).

Genes: WP_000127356.1, WAY_RS21075, WAY_RS00635, WAY_RS22035, WAY_RS10615, WP_001295473.1